Pathway: Biosynthesis of nucleotide sugars - Cronobacter sakazakii ES15
KEGG pathway csk01250
Organism: Cronobacter sakazakii ES15 (Prokaryotes > Bacteria > Enterobacteria > Cronobacter)
The steps and any description are KEGG's general ones. This genome's genes are matched to them by orthology.
Class: Pathway map

UDP-MurNAc biosynthesis, Fru-6P => UDP-MurNAc (module M00995, complete in this genome):
1) D-Fructose 6-phosphate => D-Glucosamine 6-phosphate. L-Glutamine + D-Fructose 6-phosphate <=> L-Glutamate + D-Glucosamine 6-phosphate (R00768, EC 2.6.1.16). Catalysed by glutamine---fructose-6-phosphate transaminase (isomerizing): ES15_3903.
2) D-Glucosamine 6-phosphate => alpha-D-Glucosamine 1-phosphate. alpha-D-Glucosamine 1-phosphate <=> D-Glucosamine 6-phosphate (R02060, EC 5.4.2.10). Catalysed by phosphoglucosamine mutase: ES15_3518.
3) alpha-D-Glucosamine 1-phosphate => N-Acetyl-alpha-D-glucosamine 1-phosphate. Acetyl-CoA + alpha-D-Glucosamine 1-phosphate <=> CoA + N-Acetyl-alpha-D-glucosamine 1-phosphate (R05332, EC 2.3.1.157). Catalysed by bifunctional UDP-N-acetylglucosamine pyrophosphorylase / glucosamine-1-phosphate N-acetyltransferase: glmU (ES15_3904).
4) N-Acetyl-alpha-D-glucosamine 1-phosphate => UDP-N-acetyl-alpha-D-glucosamine. UTP + N-Acetyl-alpha-D-glucosamine 1-phosphate <=> Diphosphate + UDP-N-acetyl-alpha-D-glucosamine (R00416, EC 2.7.7.23). Catalysed by bifunctional UDP-N-acetylglucosamine pyrophosphorylase / glucosamine-1-phosphate N-acetyltransferase: glmU.
5) UDP-N-acetyl-alpha-D-glucosamine => UDP-N-acetyl-3-(1-carboxyvinyl)-D-glucosamine. Phosphoenolpyruvate + UDP-N-acetyl-alpha-D-glucosamine <=> UDP-N-acetyl-3-(1-carboxyvinyl)-D-glucosamine + Orthophosphate (R00660, EC 2.5.1.7). Catalysed by UDP-N-acetylglucosamine 1-carboxyvinyltransferase: murA (ES15_3533).
6) UDP-N-acetyl-3-(1-carboxyvinyl)-D-glucosamine => UDP-N-acetylmuramate. UDP-N-acetylmuramate + NAD+ <=> UDP-N-acetyl-3-(1-carboxyvinyl)-D-glucosamine + NADH + H+ (R03191, EC 1.3.1.98). Catalysed by UDP-N-acetylmuramate dehydrogenase: murB (ES15_3640). Alternatively: UDP-N-acetylmuramate + NADP+ <=> UDP-N-acetyl-3-(1-carboxyvinyl)-D-glucosamine + NADPH + H+ (R03192, EC 1.3.1.98). Catalysed by UDP-N-acetylmuramate dehydrogenase: murB.

ADP-LDmanHep biosynthesis, sedoheptulose-7P => ADP-LDmanHep (module M00064, complete in this genome):
1) Sedoheptulose 7-phosphate <=> D-glycero-beta-D-manno-Heptose 7-phosphate (R05645, EC 5.3.1.28). Catalysed by D-sedoheptulose 7-phosphate isomerase: gmhA (ES15_3116).
2) D-glycero-beta-D-manno-Heptose 7-phosphate => D-glycero-beta-D-manno-Heptose 1,7-bisphosphate. ATP + D-glycero-beta-D-manno-Heptose 7-phosphate <=> ADP + D-glycero-beta-D-manno-Heptose 1,7-bisphosphate (R05646, EC 2.7.1.167). Catalysed by D-beta-D-heptose 7-phosphate kinase / D-beta-D-heptose 1-phosphate adenosyltransferase: waaE2 (ES15_0638).
3) D-glycero-beta-D-manno-Heptose 1,7-bisphosphate => D-glycero-beta-D-manno-Heptose 1-phosphate. D-glycero-beta-D-manno-Heptose 1,7-bisphosphate + H2O <=> D-glycero-beta-D-manno-Heptose 1-phosphate + Orthophosphate (R05647, EC 3.1.3.82). Catalysed by D-glycero-D-manno-heptose 1,7-bisphosphate phosphatase: gmhB (ES15_3129).
4) D-glycero-beta-D-manno-Heptose 1-phosphate => ADP-D-glycero-beta-D-manno-heptose. ATP + D-glycero-beta-D-manno-Heptose 1-phosphate <=> Diphosphate + ADP-D-glycero-beta-D-manno-heptose (R05644, EC 2.7.7.70). Catalysed by D-beta-D-heptose 7-phosphate kinase / D-beta-D-heptose 1-phosphate adenosyltransferase: waaE2.
5) ADP-D-glycero-beta-D-manno-heptose <=> ADP-L-glycero-beta-D-manno-heptose (R05176, EC 5.1.3.20). Catalysed by ADP-L-glycero-D-manno-heptose 6-epimerase: rfaD (ES15_0083).

CMP-KDO biosynthesis, ribulose-5P => CMP-KDO (module M00063, complete in this genome):
1) D-Ribulose 5-phosphate => D-Arabinose 5-phosphate. D-Arabinose 5-phosphate <=> D-Ribulose 5-phosphate (R01530, EC 5.3.1.13). Catalysed by arabinose-5-phosphate isomerase: ES15_3541.
2) D-Arabinose 5-phosphate => 3-Deoxy-D-manno-octulosonate 8-phosphate. 3-Deoxy-D-manno-octulosonate 8-phosphate + Orthophosphate <=> Phosphoenolpyruvate + D-Arabinose 5-phosphate + H2O (R03254, EC 2.5.1.55). Catalysed by 2-dehydro-3-deoxyphosphooctonate aldolase (KDO 8-P synthase): kdsA (ES15_1733).
3) 3-Deoxy-D-manno-octulosonate 8-phosphate => 3-Deoxy-D-manno-octulosonate. 3-Deoxy-D-manno-octulosonate 8-phosphate + H2O <=> 3-Deoxy-D-manno-octulosonate + Orthophosphate (R03350, EC 3.1.3.45). Catalysed by 3-deoxy-D-manno-octulosonate 8-phosphate phosphatase (KDO 8-P phosphatase): kdsC (ES15_3542).
4) 3-Deoxy-D-manno-octulosonate => CMP-3-deoxy-D-manno-octulosonate. CTP + 3-Deoxy-D-manno-octulosonate <=> Diphosphate + CMP-3-deoxy-D-manno-octulosonate (R03351, EC 2.7.7.38). Catalysed by 3-deoxy-manno-octulosonate cytidylyltransferase (CMP-KDO synthetase): kdsB (ES15_2523).

dTDP-D-Fuc4NAc biosynthesis, Glc-1P => dTDP-D-Fuc4NAc (module M01025, complete in this genome):
1) D-Glucose 1-phosphate => dTDP-glucose. dTTP + D-Glucose 1-phosphate <=> Diphosphate + dTDP-glucose (R02328, EC 2.7.7.24). Catalysed by glucose-1-phosphate thymidylyltransferase: rfbA (ES15_1417).
2) dTDP-glucose => dTDP-4-oxo-6-deoxy-D-glucose. dTDP-glucose <=> dTDP-4-oxo-6-deoxy-D-glucose + H2O (R06513, EC 4.2.1.46). Catalysed by dTDP-glucose 4,6-dehydratase: rfbB (ES15_1416).
3) dTDP-4-oxo-6-deoxy-D-glucose => dTDP-4-amino-4,6-dideoxy-D-galactose. dTDP-4-amino-4,6-dideoxy-D-galactose + 2-Oxoglutarate <=> dTDP-4-oxo-6-deoxy-D-glucose + L-Glutamate (R04438, EC 2.6.1.59). Catalysed by dTDP-4-amino-4,6-dideoxygalactose transaminase: wecE (ES15_3694).
4) dTDP-4-amino-4,6-dideoxy-D-galactose => dTDP-4-acetamido-4,6-dideoxy-alpha-D-galactose. Acetyl-CoA + dTDP-4-amino-4,6-dideoxy-D-galactose <=> CoA + dTDP-4-acetamido-4,6-dideoxy-alpha-D-galactose (R10142, EC 2.3.1.210). Catalysed by dTDP-4-amino-4,6-dideoxy-D-galactose acyltransferase: ES15_3695.

UDP-Glc biosynthesis, Glc => UDP-Glc (module M00549, complete in this genome):
1) alpha-D-Glucose => alpha-D-Glucose 6-phosphate. ATP + alpha-D-Glucose <=> ADP + alpha-D-Glucose 6-phosphate (R01786, EC 2.7.1.2). Catalysed by glucokinase: glk (ES15_1113).
2) alpha-D-Glucose 6-phosphate => D-Glucose 1-phosphate. D-Glucose 1-phosphate <=> alpha-D-Glucose 6-phosphate (R00959, EC 5.4.2.2). Catalysed by phosphoglucomutase: ES15_2730.
3) D-Glucose 1-phosphate => UDP-glucose. UTP + D-Glucose 1-phosphate <=> Diphosphate + UDP-glucose (R00289, EC 2.7.7.9). Catalysed by UTP--glucose-1-phosphate uridylyltransferase: galF (ES15_1415), galU (ES15_1760).

GDP-Man biosynthesis, Fru-6P => GDP-Man (module M01000, complete in this genome):
1) D-Fructose 6-phosphate <=> D-Mannose 6-phosphate. D-Mannose 6-phosphate <=> D-Fructose 6-phosphate (R00772, EC 5.3.1.8). Catalysed by mannose-6-phosphate isomerase: ES15_1863, manA (ES15_2120).
2) D-Mannose 6-phosphate <=> D-Mannose 1-phosphate (R01818, EC 5.4.2.8). Catalysed by phosphomannomutase: manB1 (ES15_1408).
3) D-Mannose 1-phosphate => GDP-mannose. GTP + D-Mannose 1-phosphate <=> Diphosphate + GDP-mannose (R00885, EC 2.7.7.13). Catalysed by mannose-1-phosphate guanylyltransferase: manC (ES15_1407).

UDP-Gal biosynthesis, Gal => UDP-Gal (module M00554, complete in this genome):
1) alpha-D-Galactose => alpha-D-Galactose 1-phosphate. ATP + alpha-D-Galactose <=> ADP + alpha-D-Galactose 1-phosphate (R01092, EC 2.7.1.6). Catalysed by galactokinase: galK (ES15_2679).
2) alpha-D-Galactose 1-phosphate => UDP-alpha-D-galactose. UDP-glucose + alpha-D-Galactose 1-phosphate <=> D-Glucose 1-phosphate + UDP-alpha-D-galactose (R00955, EC 2.7.7.12). Catalysed by UDPglucose--hexose-1-phosphate uridylyltransferase: galT (ES15_2678).

GDP-L-Fuc biosynthesis, GDP-Man => GDP-L-Fuc (module M01016, complete in this genome):
1) GDP-mannose => GDP-4-dehydro-6-deoxy-D-mannose. GDP-mannose <=> GDP-4-dehydro-6-deoxy-D-mannose + H2O (R00888, EC 4.2.1.47). Catalysed by GDPmannose 4,6-dehydratase: gmd (ES15_1403).
2) GDP-4-dehydro-6-deoxy-D-mannose => GDP-L-fucose. GDP-L-fucose + NADP+ <=> GDP-4-dehydro-6-deoxy-D-mannose + NADPH + H+ (R05692, EC 1.1.1.271). Catalysed by GDP-L-fucose synthase: flc (ES15_1404).

UDP-GlcA/GalA biosynthesis, UDP-Glc => UDP-GlcA => UDP-GalA (module M00999, complete in this genome):
1) UDP-glucose => UDP-glucuronate. UDP-glucose + H2O + 2 NAD+ <=> UDP-glucuronate + 2 NADH + 2 H+ (R00286, EC 1.1.1.22). Catalysed by UDPglucose 6-dehydrogenase: ugd (ES15_1761).
2) UDP-glucuronate <=> UDP-D-galacturonate (R01385, EC 5.1.3.6). Catalysed by UDP-glucuronate 4-epimerase: ES15_1762.

UDP-ManNAcA biosynthesis, UDP-GlcNAc => UDP-ManNAcA (module M01014, complete in this genome):
1) UDP-N-acetyl-alpha-D-glucosamine <=> UDP-N-acetyl-D-mannosamine (R00420, EC 5.1.3.14). Catalysed by UDP-N-acetylglucosamine 2-epimerase (non-hydrolysing): wecB (ES15_3697).
2) UDP-N-acetyl-D-mannosamine => UDP-N-acetyl-D-mannosaminouronate. UDP-N-acetyl-D-mannosamine + 2 NAD+ + H2O <=> UDP-N-acetyl-D-mannosaminouronate + 2 NADH + 2 H+ (R03317, EC 1.1.1.336). Catalysed by UDP-N-acetyl-D-mannosaminuronic acid dehydrogenase: wecC (ES15_3696).

GDP-DDmanHep biosynthesis, sedoheptulose-7P => GDP-DDmanHep (module M01028, partly present):
1) Sedoheptulose 7-phosphate <=> D-glycero-alpha-D-manno-Heptose 7-phosphate (R09769, EC 5.3.1.28). Catalysed by D-sedoheptulose 7-phosphate isomerase: gmhA.
2) D-glycero-alpha-D-manno-Heptose 7-phosphate => D-glycero-alpha-D-manno-Heptose 1,7-bisphosphate. Reaction R09770. No gene is listed for this step.
3) D-glycero-alpha-D-manno-Heptose 1,7-bisphosphate => D-glycero-alpha-D-manno-Heptose 1-phosphate. D-glycero-alpha-D-manno-Heptose 1,7-bisphosphate + H2O <=> D-glycero-alpha-D-manno-Heptose 1-phosphate + Orthophosphate (R09771, EC 3.1.3.83). Catalysed by D-glycero-D-manno-heptose 1,7-bisphosphate phosphatase: gmhB.
4) D-glycero-alpha-D-manno-Heptose 1-phosphate => GDP-D-glycero-alpha-D-manno-heptose. Reaction R09772. No gene is listed for this step.

Further reactions:
  1,6-Anhydro-N-acetyl-beta-muramate => N-Acetylmuramic acid 6-phosphate. ATP + 1,6-Anhydro-N-acetyl-beta-muramate + H2O <=> ADP + N-Acetylmuramic acid 6-phosphate (R12755, EC 2.7.1.170). Catalysed by anhydro-N-acetylmuramic acid kinase: anmK (ES15_2151).
  UDP-glucose <=> UDP-alpha-D-galactose (R00291, EC 5.1.3.2). Catalysed by UDP-glucose 4-epimerase: galE (ES15_2677).
  D-Glucose 1-phosphate => ADP-glucose. ATP + D-Glucose 1-phosphate <=> Diphosphate + ADP-glucose (R00948, EC 2.7.7.27). Catalysed by glucose-1-phosphate adenylyltransferase: glgC (ES15_0242).
  alpha-D-Glucose 6-phosphate <=> D-Fructose 6-phosphate (R13199, EC 5.3.1.9). Catalysed by glucose-6-phosphate isomerase: pgi (ES15_0391).
  D-Fructose => D-Fructose 6-phosphate. ATP + D-Fructose <=> ADP + D-Fructose 6-phosphate (R00760, EC 2.7.1.4). Catalysed by fructokinase: scrK (ES15_2990), ES15_3482.

Modules complete in this genome:
  CMP-KDO biosynthesis, ribulose-5P => CMP-KDO (M00063)
  ADP-LDmanHep biosynthesis, sedoheptulose-7P => ADP-LDmanHep (M00064)
  UDP-Glc biosynthesis, Glc => UDP-Glc (M00549)
  UDP-Gal biosynthesis, Gal => UDP-Gal (M00554)
  UDP-GlcNAc biosynthesis, prokaryotes, Fru-6P => UDP-GlcNAc (M00909)
  UDP-MurNAc biosynthesis, Fru-6P => UDP-MurNAc (M00995)
  GDP-L-Fuc biosynthesis, GDP-Man => GDP-L-Fuc (M01016)
  UDP-GlcA/GalA biosynthesis, UDP-Glc => UDP-GlcA => UDP-GalA (M00999)
  UDP-ManNAcA biosynthesis, UDP-GlcNAc => UDP-ManNAcA (M01014)
  dTDP-D-Fuc4NAc biosynthesis, Glc-1P => dTDP-D-Fuc4NAc (M01025)
  GDP-Man biosynthesis, Fru-6P => GDP-Man (M01000)
